One subsystem of KBase model GCF_002214645.1, a genome-scale metabolic model of Diaphorobacter nitroreducens: 5 reactions and 32 genes.
The model file names no subsystems; reactions are grouped by the subsystem or pathway that their identifiers have in BiGG, VMH, KEGG or MetaCyc, so a group may be only a fragment of its pathway.

reaction | equation | compartment | EC | gene rule | PMID
(S)-3-Hydroxybutanoyl-CoA:NAD+ oxidoreductase | NAD + (S)-3-Hydroxybutyryl-CoA <-> NADH + H+ + Acetoacetyl-CoA | cytosol | 1.1.1.211, 1.1.1.35 | BA022_RS17675 and BA022_RS12330 and BA022_RS03930 and BA022_RS03190 and BA022_RS02740 and BA022_RS04015 and BA022_RS03620 | -
Acetyl-CoA:acetyl-CoA C-acetyltransferase | 2 Acetyl-CoA <-> CoA + Acetoacetyl-CoA | cytosol | 2.3.1.9 | (BA022_RS12325 and bktB [BA022_RS05590] and BA022_RS03195 and BA022_RS06495 and BA022_RS03895 and BA022_RS14655 and BA022_RS17490 and BA022_RS05845 and BA022_RS17680 and BA022_RS15070) or (BA022_RS12325 and bktB [BA022_RS05590] and BA022_RS03195 and BA022_RS06495 and BA022_RS03895 and BA022_RS14655 and pcaF [BA022_RS18370] and BA022_RS05845 and BA022_RS17680 and BA022_RS15070 and BA022_RS14555) | -
(S)-3-Hydroxybutanoyl-CoA 3-epimerase | (S)-3-Hydroxybutyryl-CoA <-> (R)-3-Hydroxybutanoyl-CoA | cytosol | 5.1.2.3 | BA022_RS03190 and BA022_RS17675 | -
(S)-3-Hydroxybutanoyl-CoA hydro-lyase | (S)-3-Hydroxybutyryl-CoA <-> H2O + Crotonyl-CoA | cytosol | 4.2.1.-, 4.2.1.17, 4.2.1.55 | BA022_RS05765 and BA022_RS14565 and BA022_RS17675 and BA022_RS07715 and BA022_RS12330 and BA022_RS14630 and BA022_RS12305 and BA022_RS14645 and BA022_RS14850 and BA022_RS18120 and BA022_RS02230 and BA022_RS17695 and BA022_RS03615 and BA022_RS03190 | -
Butanoyl-CoA:oxygen 2-oxidoreductase | Crotonyl-CoA + FADH2 -> FAD + H+ + Butyryl-CoA | cytosol | 1.3.3.6, 1.3.8.1, 1.3.99.- | BA022_RS17475 and BA022_RS03600 | -

Genes: BA022_RS17675, BA022_RS12330, BA022_RS03930, BA022_RS03190, BA022_RS02740, BA022_RS04015, BA022_RS03620, BA022_RS12325, bktB, BA022_RS03195, BA022_RS06495, BA022_RS03895, BA022_RS14655, BA022_RS17490, BA022_RS05845, BA022_RS17680, BA022_RS15070, pcaF, BA022_RS14555, BA022_RS17475, BA022_RS03600, BA022_RS05765, BA022_RS14565, BA022_RS07715, BA022_RS14630, BA022_RS12305, BA022_RS14645, BA022_RS14850, BA022_RS18120, BA022_RS02230, BA022_RS17695, BA022_RS03615

Subsystem: Fatty Acid Degradation